A KEGG organism pathway
Organism: Leifsonia xyli subsp. cynodontis DSM 46306 (Prokaryotes > Bacteria > Actinomycetota > Leifsonia)
The steps and any description are KEGG's general ones. This genome's genes are matched to them by orthology.

Reaction sequence 1
(1) ADP => dADP. dADP + Thioredoxin disulfide + H2O <=> Thioredoxin + ADP (R02017, EC 1.17.4.1). Catalysed by ribonucleoside-diphosphate reductase alpha chain: O159_07030; ribonucleoside-diphosphate reductase beta chain: O159_07040.
(2) dADP <=> dATP. ATP + dADP <=> ADP + dATP (R01137, EC 2.7.4.6). Catalysed by nucleoside-diphosphate kinase: O159_15180.
(3) New starting compound: GDP => dGDP. dGDP + Thioredoxin disulfide + H2O <=> GDP + Thioredoxin (R02019, EC 1.17.4.1). Catalysed by ribonucleoside-diphosphate reductase alpha chain: O159_07030; ribonucleoside-diphosphate reductase beta chain: O159_07040.
(4) dGDP <=> dGTP. ATP + dGDP <=> ADP + dGTP (R01857, EC 2.7.4.6). Catalysed by nucleoside-diphosphate kinase: O159_15180.
(5) New starting compound: CDP => dCDP. dCDP + Thioredoxin disulfide + H2O <=> Thioredoxin + CDP (R02024, EC 1.17.4.1). Catalysed by ribonucleoside-diphosphate reductase alpha chain: O159_07030; ribonucleoside-diphosphate reductase beta chain: O159_07040.
(6) dCDP <=> dCTP. ATP + dCDP <=> ADP + dCTP (R02326, EC 2.7.4.6). Catalysed by nucleoside-diphosphate kinase: O159_15180.
(7) New starting compound: UDP <=> dUDP. dUDP + Thioredoxin disulfide + H2O <=> Thioredoxin + UDP (R02018, EC 1.17.4.1). Catalysed by ribonucleoside-diphosphate reductase alpha chain: O159_07030; ribonucleoside-diphosphate reductase beta chain: O159_07040.
(8) dUDP <=> dUTP. ATP + dUDP <=> ADP + dUTP (R02331, EC 2.7.4.6). Catalysed by nucleoside-diphosphate kinase: O159_15180.

Reaction sequence 2
(1) UDP <=> dUDP. Reaction R02018 (O159_07030, O159_07040), as in step 7 of reaction sequence 1.
(2) dUDP <=> dUTP. Reaction R02331 (O159_15180), as in step 8 of reaction sequence 1.
(3) dUTP => dUMP. dUTP + H2O <=> dUMP + Diphosphate (R02100, EC 3.6.1.23). Catalysed by dUTP diphosphatase: O159_11150.
(4) dUMP => dTMP. dUMP + 5,10-Methylenetetrahydrofolate <=> Dihydrofolate + dTMP (R02101, EC 2.1.1.45). Catalysed by thymidylate synthase: O159_15950.
(5) dTMP => dTDP. ATP + dTMP <=> ADP + dTDP (R02094, EC 2.7.4.9). Catalysed by dTMP kinase: O159_23640.
(6) dTDP <=> dTTP. ATP + dTDP <=> ADP + dTTP (R02093, EC 2.7.4.6). Catalysed by nucleoside-diphosphate kinase: O159_15180.

Reaction sequence 3
(1) IMP => Xanthosine 5'-phosphate. IMP + NAD+ + H2O <=> Xanthosine 5'-phosphate + NADH + H+ (R01130, EC 1.1.1.205). Catalysed by IMP dehydrogenase: O159_05430, O159_05450.
(2) Xanthosine 5'-phosphate => GMP. ATP + Xanthosine 5'-phosphate + Ammonia <=> AMP + Diphosphate + GMP (R01230, EC 6.3.5.2). Catalysed by GMP synthase (glutamine-hydrolysing): O159_05510. Alternatively: ATP + Xanthosine 5'-phosphate + L-Glutamine + H2O <=> AMP + Diphosphate + GMP + L-Glutamate (R01231, EC 6.3.5.2). Catalysed by GMP synthase (glutamine-hydrolysing): O159_05510.
(3) GMP <=> GDP. ATP + GMP <=> ADP + GDP (R00332, EC 2.7.4.8). Catalysed by guanylate kinase: O159_11970.
(4) GDP <=> GTP. ATP + GDP <=> ADP + GTP (R00330, EC 2.7.4.6). Catalysed by nucleoside-diphosphate kinase: O159_15180.

Reaction sequence 4
(1) UMP <=> UDP. ATP + UMP <=> ADP + UDP (R00158, EC 2.7.4.22). Catalysed by uridylate kinase: O159_10470.
(2) UDP <=> UTP. ATP + UDP <=> ADP + UTP (R00156, EC 2.7.4.6). Catalysed by nucleoside-diphosphate kinase: O159_15180.
(3) UTP => CTP. ATP + UTP + Ammonia <=> ADP + Orthophosphate + CTP (R00571, EC 6.3.4.2). Catalysed by CTP synthase: O159_21350. Alternatively: ATP + UTP + L-Glutamine + H2O <=> ADP + Orthophosphate + CTP + L-Glutamate (R00573, EC 6.3.4.2). Catalysed by CTP synthase: O159_21350.
(4) CTP <=> CDP. ATP + CDP <=> ADP + CTP (R00570, EC 2.7.4.6). Catalysed by nucleoside-diphosphate kinase: O159_15180.

Reaction sequence 5
(1) IMP => N6-(1,2-Dicarboxyethyl)-AMP. GTP + IMP + L-Aspartate <=> GDP + Orthophosphate + N6-(1,2-Dicarboxyethyl)-AMP (R01135, EC 6.3.4.4). Catalysed by adenylosuccinate synthase: O159_28190.
(2) N6-(1,2-Dicarboxyethyl)-AMP => AMP. N6-(1,2-Dicarboxyethyl)-AMP <=> Fumarate + AMP (R01083, EC 4.3.2.2). Catalysed by adenylosuccinate lyase: O159_27790.
(3) AMP <=> ADP. ATP + AMP <=> 2 ADP (R00127, EC 2.7.4.3). Catalysed by adenylate kinase: O159_23360.
(4) ADP <=> ATP. ATP + NDP <=> ADP + Nucleoside triphosphate (R00331, EC 2.7.4.6). Catalysed by nucleoside-diphosphate kinase: O159_15180.

Reaction sequence 6 (genes listed for only part of it)
(1) AMP => IMP. Reaction R00181. No gene is listed for this step.
(2) IMP => Inosine. IMP + H2O <=> Inosine + Orthophosphate (R01126, EC 3.1.3.5). Catalysed by 5'-nucleotidase: O159_28100.
(3) From the substrate of step 1: AMP => Adenosine. AMP + H2O <=> Adenosine + Orthophosphate (R00183, EC 3.1.3.5). Catalysed by 5'-nucleotidase: O159_28100.
(4) Adenosine => Inosine. Adenosine + H2O <=> Inosine + Ammonia (R01560, EC 3.5.4.4). Catalysed by adenosine deaminase: O159_04730.
(5) Inosine <=> Hypoxanthine. Inosine + Orthophosphate <=> Hypoxanthine + alpha-D-Ribose 1-phosphate (R01863, EC 2.4.2.1). Catalysed by purine-nucleoside phosphorylase: O159_04770.
(6) Hypoxanthine => Xanthine. Reaction R01768 or R01769. No gene is listed for this step.
(7) Xanthine => Urate. Reaction R02103 or R02107. No gene is listed for this step.

Reaction sequence 7 (genes listed for only part of it)
(1) GMP => Guanosine. GMP + H2O <=> Guanosine + Orthophosphate (R01227, EC 3.1.3.5). Catalysed by 5'-nucleotidase: O159_28100.
(2) Guanosine <=> Guanine. Guanosine + Orthophosphate <=> Guanine + alpha-D-Ribose 1-phosphate (R02147, EC 2.4.2.1). Catalysed by purine-nucleoside phosphorylase: O159_04770.
(3) Guanine => Xanthine. Reaction R01676. No gene is listed for this step.
(4) Xanthine => Urate. Reaction R02103 or R02107. No gene is listed for this step.

Further reactions
AMP => Adenine. AMP + H2O <=> Adenine + D-Ribose 5-phosphate (R00182, EC 3.2.2.4). Catalysed by AMP nucleosidase: O159_13120.
Adenine => Hypoxanthine. Adenine + H2O <=> Hypoxanthine + Ammonia (R01244, EC 3.5.4.2). Catalysed by adenine deaminase: O159_09270.
Hypoxanthine => IMP. IMP + Diphosphate <=> Hypoxanthine + 5-Phospho-alpha-D-ribose 1-diphosphate (R01132, EC 2.4.2.8). Catalysed by hypoxanthine phosphoribosyltransferase: O159_03490.
GMP => IMP. IMP + Ammonia + NADP+ <=> GMP + NADPH + H+ (R01134, EC 1.7.1.7). Catalysed by GMP reductase: O159_22160.
dGTP => Deoxyguanosine. dGTP + H2O <=> Deoxyguanosine + Triphosphate (R01856, EC 3.1.5.1). Catalysed by dGTPase: O159_14030.
dGMP => Deoxyguanosine. dGMP + H2O <=> Deoxyguanosine + Orthophosphate (R01968, EC 3.1.3.5). Catalysed by 5'-nucleotidase: O159_28100.
Deoxyguanosine <=> Guanine. Deoxyguanosine + Orthophosphate <=> Guanine + 2-Deoxy-D-ribose 1-phosphate (R01969, EC 2.4.2.1). Catalysed by purine-nucleoside phosphorylase: O159_04770.
Guanine => GMP. GMP + Diphosphate <=> Guanine + 5-Phospho-alpha-D-ribose 1-diphosphate (R01229, EC 2.4.2.8). Catalysed by hypoxanthine phosphoribosyltransferase: O159_03490.
dGMP <=> dGDP. ATP + dGMP <=> ADP + dGDP (R02090, EC 2.7.4.8). Catalysed by guanylate kinase: O159_11970.
Uracil => UMP. UMP + Diphosphate <=> Uracil + 5-Phospho-alpha-D-ribose 1-diphosphate (R00966, EC 2.4.2.9). Catalysed by uracil phosphoribosyltransferase: O159_02230; pyrimidine operon attenuation protein / uracil phosphoribosyltransferase: O159_11900.
UMP => Uridine. UMP + H2O <=> Uridine + Orthophosphate (R00963, EC 3.1.3.5). Catalysed by 5'-nucleotidase: O159_28100.
CMP => Cytidine. CMP + H2O <=> Cytidine + Orthophosphate (R00511, EC 3.1.3.5). Catalysed by 5'-nucleotidase: O159_28100.
CMP <=> CDP. ATP + CMP <=> ADP + CDP (R00512, EC 2.7.4.25). Catalysed by CMP/dCMP kinase: O159_21270.
Cytidine => Uridine. Cytidine + H2O <=> Uridine + Ammonia (R01878, EC 3.5.4.5). Catalysed by cytidine deaminase: O159_04710.
dUMP => dUDP. ATP + dUMP <=> ADP + dUDP (R02098, EC 2.7.4.9). Catalysed by dTMP kinase: O159_23640.
dUMP => Deoxyuridine. dUMP + H2O <=> Deoxyuridine + Orthophosphate (R02102, EC 3.1.3.5). Catalysed by 5'-nucleotidase: O159_28100.
Deoxyuridine => dUMP. ATP + Deoxyuridine <=> ADP + dUMP (R02099, EC 2.7.1.21). Catalysed by thymidine kinase: O159_23830.
dCMP => Deoxycytidine. dCMP + H2O <=> Deoxycytidine + Orthophosphate (R01664, EC 3.1.3.5). Catalysed by 5'-nucleotidase: O159_28100.
dCMP <=> dCDP. ATP + dCMP <=> ADP + dCDP (R01665, EC 2.7.4.25). Catalysed by CMP/dCMP kinase: O159_21270.
Deoxycytidine => Deoxyuridine. Deoxycytidine + H2O <=> Deoxyuridine + Ammonia (R02485, EC 3.5.4.5). Catalysed by cytidine deaminase: O159_04710.
dCTP => dUTP. dCTP + H2O <=> dUTP + Ammonia (R02325, EC 3.5.4.13). Catalysed by dCTP deaminase: O159_26800.
dTMP => Thymidine. dTMP + H2O <=> Thymidine + Orthophosphate (R01569, EC 3.1.3.5). Catalysed by 5'-nucleotidase: O159_28100.
Thymidine => dTMP. ATP + Thymidine <=> ADP + dTMP (R01567, EC 2.7.1.21). Catalysed by thymidine kinase: O159_23830.
Thymidine <=> Thymine. Thymidine + Orthophosphate <=> Thymine + 2-Deoxy-D-ribose 1-phosphate (R01570, EC 2.4.2.4). Catalysed by thymidine phosphorylase: O159_04720.
dTTP => dTMP. dTTP + H2O <=> dTMP + Diphosphate (R11323, EC 3.6.1.-). Catalysed by nucleoside triphosphate pyrophosphatase: O159_04820.
Adenosine <=> Adenine. Adenosine + Orthophosphate <=> Adenine + alpha-D-Ribose 1-phosphate (R01561, EC 2.4.2.1). Catalysed by purine-nucleoside phosphorylase: O159_04770.
Xanthine => Xanthosine 5'-phosphate. Xanthosine 5'-phosphate + Diphosphate <=> Xanthine + 5-Phospho-alpha-D-ribose 1-diphosphate (R02142, EC 2.4.2.8). Catalysed by hypoxanthine phosphoribosyltransferase: O159_03490.
Xanthosine 5'-phosphate => Xanthosine. Xanthosine 5'-phosphate + H2O <=> Xanthosine + Orthophosphate (R02719, EC 3.1.3.5). Catalysed by 5'-nucleotidase: O159_28100.
Xanthosine <=> Xanthine. Xanthosine + Orthophosphate <=> Xanthine + alpha-D-Ribose 1-phosphate (R02297, EC 2.4.2.1). Catalysed by purine-nucleoside phosphorylase: O159_04770.
UTP => UMP. UTP + H2O <=> UMP + Diphosphate (R00662, EC 3.6.1.-). Catalysed by nucleoside triphosphate pyrophosphatase: O159_04820.
CTP => CMP. CTP + H2O <=> CMP + Diphosphate (R00515, EC 3.6.1.-). Catalysed by nucleoside triphosphate pyrophosphatase: O159_04820.
XTP => Xanthosine 5'-phosphate. XTP + H2O <=> Xanthosine 5'-phosphate + Diphosphate (R02720, EC 3.6.1.66). Catalysed by XTP/dITP diphosphohydrolase: O159_09140.
dIDP <=> dITP. ATP + dIDP <=> ADP + dITP (R03530, EC 2.7.4.6). Catalysed by nucleoside-diphosphate kinase: O159_15180.
dITP => 2'-Deoxyinosine 5'-phosphate. dITP + H2O <=> 2'-Deoxyinosine 5'-phosphate + Diphosphate (R03531, EC 3.6.1.66). Catalysed by XTP/dITP diphosphohydrolase: O159_09140.
2'-Deoxyinosine 5'-phosphate => Deoxyinosine. 2'-Deoxyinosine 5'-phosphate + H2O <=> Deoxyinosine + Orthophosphate (R12958, EC 3.1.3.5). Catalysed by 5'-nucleotidase: O159_28100.
Deoxyinosine <=> Hypoxanthine. Deoxyinosine + Orthophosphate <=> Hypoxanthine + 2-Deoxy-D-ribose 1-phosphate (R02748, EC 2.4.2.1). Catalysed by purine-nucleoside phosphorylase: O159_04770.
IDP <=> ITP. ATP + IDP <=> ADP + ITP (R00722, EC 2.7.4.6). Catalysed by nucleoside-diphosphate kinase: O159_15180.
dAMP <=> dADP. ATP + dAMP <=> ADP + dADP (R01547, EC 2.7.4.3). Catalysed by adenylate kinase: O159_23360.
dAMP => Deoxyadenosine. dAMP + H2O <=> Deoxyadenosine + Orthophosphate (R02088, EC 3.1.3.5). Catalysed by 5'-nucleotidase: O159_28100.
Deoxyadenosine => Deoxyinosine. Deoxyadenosine + H2O <=> Deoxyinosine + Ammonia (R02556, EC 3.5.4.4). Catalysed by adenosine deaminase: O159_04730.
Deoxyadenosine <=> Adenine. Deoxyadenosine + Orthophosphate <=> Adenine + 2-Deoxy-D-ribose 1-phosphate (R02557, EC 2.4.2.1). Catalysed by purine-nucleoside phosphorylase: O159_04770.

Name of this pathway: Nucleotide metabolism - Leifsonia xyli subsp. cynodontis DSM 46306
KEGG pathway lxy01232
Class: Pathway map

Modules complete in this genome
Adenine ribonucleotide biosynthesis, IMP => ADP,ATP (M00049)
Guanine ribonucleotide biosynthesis, IMP => GDP,GTP (M00050)
Pyrimidine ribonucleotide biosynthesis, UMP => UDP/UTP,CDP/CTP (M00052)
Deoxyribonucleotide biosynthesis, ADP/GDP/CDP/UDP => dATP/dGTP/dCTP/dUTP (M00053)
Pyrimidine deoxyribonucleotide biosynthesis, UDP => dTTP (M00938)
